Viral life cycle - HIV-1 - Corynebacterium pseudotuberculosis CIP 52.97
KEGG pathway coi03250
Organism: Corynebacterium pseudotuberculosis CIP 52.97 (Prokaryotes > Bacteria > Actinomycetota > Corynebacterium)
Genes are placed on KEGG's reference pathway by orthology. The organism may not use every step.
Class: Genetic Information Processing > Information processing in viruses

Genes
- CPCIP5297_00110: peptidylprolyl isomerase [K03767; EC 5.2.1.8]
